One subsystem of AGORA2 Bacillus mojavensis RO H 1, a genome-scale metabolic model of Bacillus mojavensis RO H 1, version 2.01: 21 reactions and 13 genes.

1. 1,4-beta-D-Glucan glucohydrolase, EC 3.2.1.21
   cellobiose + H2O -> 2 D-glucose  (cytosol)
   Genes: g.206745.CDS.4115 or g.206745.CDS.4059

2. beta-glucosidase (methyl-alpha-D-glucoside), EC 3.2.1.21
   H2O + alpha-Methyl-D-glucoside <-> D-glucose + methanol  (cytosol)
   Genes: g.206745.CDS.4059 or g.206745.CDS.4115

3. beta-glucosidase, EC 3.2.1.21
   H2O + beta-Methylglucoside <-> D-glucose + methanol  (cytosol)
   Genes: g.206745.CDS.4115 or g.206745.CDS.4059

4. Maltose phosphorylase, EC 2.4.1.8
   Maltose + phosphate <-> beta D-Glucose 1-phosphate + D-glucose  (cytosol)
   Genes: g.206745.CDS.815 and unknown gene

5. alpha,alpha-Trehalose:orthophosphate beta-D-glucosyltransferase, EC 2.4.1.64
   phosphate + Trehalose <-> beta D-Glucose 1-phosphate + D-glucose  (cytosol)
   Genes: unknown gene and g.206745.CDS.815

6. Maltodextrin glucosidase (dextrin), EC 3.2.1.20
   Dextrin + 5 H2O -> 6 D-glucose  (cytosol)
   Genes: g.206745.CDS.4165

7. beta-fructofuranosidase, EC 3.2.1.26
   H2O + Sucrose 6-phosphate -> D-Fructose + D-Glucose 6-phosphate  (cytosol)

8. glycogen synthase (ADPGlc), EC 2.4.1.21
   ADP alpha-D-glucoside(2-) -> ADP + Glycogen + H+  (cytosol)
   Genes: g.206745.CDS.3895

9. glycogen phosphorylase
   Glycogen + phosphate -> D-Glucose 1-phosphate  (cytosol)
   Genes: g.206745.CDS.3253

10. 3 phospho D glyceroyl phosphate alpha D glucose 1 phosphate 6 phosphotransferase
   3-Phospho-D-glyceroyl phosphate + D-Glucose 1-phosphate <-> 3-Phospho-D-glycerate + Alpha-D-Glucose 1,6-bisphosphate  (cytosol)
   Genes: g.206745.CDS.3629

11. Glucose-1-phosphate cytidylyltransferase (EC 2.7.7.33)
   CTP + D-Glucose 1-phosphate + H+ <-> CDPglucose + Diphosphate  (cytosol)
   Genes: g.206745.CDS.274

12. Isomaltose 6-alpha-D-glucanohydrolase, EC 3.2.1.10
   H2O + Isomaltose, Brachiose -> 2 D-glucose  (cytosol)
   Genes: g.206745.CDS.4165

13. maltose-6-phosphate hydrolase, EC 3.2.1.122
   H2O + Maltose 6-phosphate -> D-Glucose 6-phosphate + D-glucose  (cytosol)
   Genes: g.206745.CDS.2207

14. Maltodextrin glucosidase (maltoheptaose), EC 3.2.1.1
   H2O + maltoheptaose -> D-glucose + Maltohexaose  (cytosol)
   Genes: g.206745.CDS.4165

15. Maltodextrin glucosidase (maltohexaose), EC 3.2.1.1
   H2O + Maltohexaose -> D-glucose + maltopentaose  (cytosol)
   Genes: g.206745.CDS.4165

16. Maltodextrin glucosidase (maltopentaose), EC 3.2.1.1
   H2O + maltopentaose -> D-glucose + Maltotetraose  (cytosol)
   Genes: g.206745.CDS.4165

17. Maltodextrin glucosidase (maltotetraose), EC 3.2.1.1
   H2O + Maltotetraose -> D-glucose + maltotriose  (cytosol)
   Genes: g.206745.CDS.4165

18. Maltodextrin Glucosidase (Maltotriose), EC 3.2.1.20
   H2O + maltotriose -> D-glucose + Maltose  (cytosol)
   Genes: g.206745.CDS.4165

19. Alpha-Glucosidase, EC 3.2.1.20
   H2O + Maltose -> 2 D-glucose  (cytosol)
   Genes: g.206745.CDS.4165 or g.206745.CDS.610

20. maltose O-acetyltransferase, EC 2.3.1.79
   Acetyl-CoA + Maltose <-> Acetyl-maltose + CoA  (cytosol)
   Genes: g.206745.CDS.1299 or g.206745.CDS.1853

21. trehalose-6-phosphate hydrolase, EC 3.2.1.93
   H2O + alpha,alpha-Trehalose 6-phosphate -> D-Glucose 6-phosphate + D-glucose  (cytosol)
   Genes: g.206745.CDS.2691

Subsystem: Starch and sucrose metabolism